GCM_P1_P5 (itsamit/GCM): Transport
Organism: an organism or community that the file does not name
156 reactions and 147 genes.
The model file names no subsystems; reactions are grouped by the subsystem or pathway that their identifiers have in BiGG, VMH, KEGG or MetaCyc, so a group may be only a fragment of its pathway.

reaction | equation | compartment | EC | gene rule | PMID
Transport of dicarboxylates extracellular | H+ [extracellular space] + Fumarate [extracellular space] <=> Fumarate [c0bsp] + H+ [c0bsp] | several | 2.A.56.-.- | fig|6666666.1000596.peg.1551 | -
hydrogenase (ubiquinone-8: 2 protons) | H2 [c0bsp] + Ubiquinone-8 [c0bsp] + 2 H+ [c0bsp] => Ubiquinol-8 [c0bsp] + 2 H+ [extracellular space] | several | 1.18.99.1 | unknown genes and (fig|6666666.1000596.peg.1996 or fig|6666666.1000596.peg.4373 or fig|6666666.1000596.peg.1887) and unknown genes | -
Transport of succinate extracellular | Succinate [extracellular space] + H+ [extracellular space] <=> Succinate [c0bsp] + H+ [c0bsp] | several | 2.A.56.-.- | fig|6666666.1000596.peg.1551 | -
L-methionine R-oxide transport via ABC system | L-methionine [extracellular space] + H2O [c0bsp] + ATP [c0bsp] => L-methionine [c0bsp] + ADP [c0bsp] + Phosphate [c0bsp] + H+ [c0bsp] | several | - | unknown gene and (fig|6666666.1000596.peg.2169 or fig|6666666.1000596.peg.4390) and fig|6666666.1000596.peg.4389 | -
Lead (Pb+2) ABC transporter | Pb [c0bsp] + H2O [c0bsp] + ATP [c0bsp] => Pb [extracellular space] + ADP [c0bsp] + Phosphate [c0bsp] + H+ [c0bsp] | several | - | fig|6666666.1000596.peg.1968 or fig|6666666.1000596.peg.1888 or fig|6666666.1000596.peg.3219 | -
oligopeptide transporting ATPase | L-alanylglycine [extracellular space] + H2O [c0bsp] + ATP [c0bsp] => L-alanylglycine [c0bsp] + ADP [c0bsp] + Phosphate [c0bsp] + H+ [c0bsp] | several | 3.6.3.23, 3.A.1.5.- | fig|6666666.1000596.peg.1329 or fig|6666666.1000596.peg.405 | -
Dipeptide transport via ABC system (ala-thr) | ala-L-Thr-L [extracellular space] + H2O [c0bsp] + ATP [c0bsp] => ala-L-Thr-L [c0bsp] + ADP [c0bsp] + Phosphate [c0bsp] + H+ [c0bsp] | several | 3.A.1.5.- | fig|6666666.1000596.peg.1329 or fig|6666666.1000596.peg.405 | -
phosphate ABC transporter permease protein | PPi [c0bsp] + H+ [c0bsp] => PPi [extracellular space] + H+ [extracellular space] | several | - | fig|6666666.1000596.peg.1255 or fig|6666666.1000596.peg.492 | -
Dipeptide transport via ABC system (ala-glu) | ala-L-glu-L [extracellular space] + H2O [c0bsp] + ATP [c0bsp] => ala-L-glu-L [c0bsp] + ADP [c0bsp] + Phosphate [c0bsp] + H+ [c0bsp] | several | 3.A.1.5.- | fig|6666666.1000596.peg.1329 or fig|6666666.1000596.peg.405 | -
salicin transport via PEP:Pyr PTS | Salicin [extracellular space] + Phosphoenolpyruvate [c0bsp] <=> Salicin-6P [c0bsp] + Pyruvate [c0bsp] | several | - | (fig|6666666.1000596.peg.1493 or fig|6666666.1000596.peg.3045) and (fig|6666666.1000596.peg.1493 or fig|6666666.1000596.peg.3045) and unknown gene and (fig|6666666.1000596.peg.1493 or fig|6666666.1000596.peg.3045) and fig|6666666.1000596.peg.2768 | -
D-glucosamine transport via PEP:Pyr PTS | GLUM [extracellular space] + Phosphoenolpyruvate [c0bsp] <=> D-Glucosamine [c0bsp] + Pyruvate [c0bsp] | several | - | fig|6666666.1000596.peg.2768 and unknown gene | -
D-fructose transport via PEP:Pyr PTS | D-Fructose [extracellular space] + Phosphoenolpyruvate [c0bsp] <=> D-fructose-1-phosphate [c0bsp] + Pyruvate [c0bsp] | several | - | fig|6666666.1000596.peg.2770 and fig|6666666.1000596.peg.2770 and fig|6666666.1000596.peg.2770 and unknown gene and fig|6666666.1000596.peg.2768 | -
mannitol transport via PEP:Pyr PTS | D-Mannitol [extracellular space] + Phosphoenolpyruvate [c0bsp] <=> D-mannitol-1-phosphate [c0bsp] + Pyruvate [c0bsp] | several | - | fig|6666666.1000596.peg.2599 and fig|6666666.1000596.peg.2599 and fig|6666666.1000596.peg.2597 and unknown gene and fig|6666666.1000596.peg.2768 | -
maltose transport via PEP:Pyr PTS | Maltose [extracellular space] + Phosphoenolpyruvate [c0bsp] <=> maltose-6-phosphate [c0bsp] + Pyruvate [c0bsp] | several | - | unknown gene and (fig|6666666.1000596.peg.2242 or fig|6666666.1000596.peg.3232) and fig|6666666.1000596.peg.2768 and (fig|6666666.1000596.peg.2242 or fig|6666666.1000596.peg.3232) | -
sucrose transport via PEP:Pyr PTS | Sucrose [extracellular space] + Phosphoenolpyruvate [c0bsp] <=> 6-Phosphosucrose [c0bsp] + Pyruvate [c0bsp] | several | - | fig|6666666.1000596.peg.2768 and unknown genes | -
Galactitol transport via PEP:Pyr PTS | Dulcose [extracellular space] + Phosphoenolpyruvate [c0bsp] <=> Galactitol [c0bsp] + Pyruvate [c0bsp] | several | - | unknown gene and fig|6666666.1000596.peg.1685 and fig|6666666.1000596.peg.1684 and unknown gene and fig|6666666.1000596.peg.2768 | -
N-Acetyl-D-glucosamine transport via PEP:Pyr PTS | N-Acetyl-D-glucosamine [extracellular space] + Phosphoenolpyruvate [c0bsp] <=> Pyruvate [c0bsp] + N-Acetyl-D-glucosamine [c0bsp] | several | - | (fig|6666666.1000596.peg.3042 or fig|6666666.1000596.peg.3043) and unknown gene and fig|6666666.1000596.peg.2768 and (fig|6666666.1000596.peg.3043 or fig|6666666.1000596.peg.3042) | -
arbutin transport via PEP:Pyr PTS | Ursin [extracellular space] + Phosphoenolpyruvate [c0bsp] <=> Arbutin-6P [c0bsp] + Pyruvate [c0bsp] | several | - | (fig|6666666.1000596.peg.1493 or fig|6666666.1000596.peg.3045) and unknown gene and fig|6666666.1000596.peg.2768 and (fig|6666666.1000596.peg.1493 or fig|6666666.1000596.peg.3045) and (fig|6666666.1000596.peg.1493 or fig|6666666.1000596.peg.3045) | -
D-sorbitol transport via PEP:Pyr PTS | Sorbitol [extracellular space] + Phosphoenolpyruvate [c0bsp] <=> Sorbitol [c0bsp] + Pyruvate [c0bsp] | several | - | unknown gene and fig|6666666.1000596.peg.2768 and unknown genes | -
D-mannose transport via PEP:Pyr PTS | D-Mannose [extracellular space] + Phosphoenolpyruvate [c0bsp] <=> Pyruvate [c0bsp] + D-mannose-6-phosphate [c0bsp] | several | - | fig|6666666.1000596.peg.2768 and unknown gene and fig|6666666.1000596.peg.1914 and fig|6666666.1000596.peg.1914 and fig|6666666.1000596.peg.1914 | -
D glucose transport via PEP Pyr PTS | D-Glucose [extracellular space] + Phosphoenolpyruvate [c0bsp] <=> Pyruvate [c0bsp] + D-glucose-6-phosphate [c0bsp] | several | - | (fig|6666666.1000596.peg.4328 and fig|6666666.1000596.peg.4328 and fig|6666666.1000596.peg.4328) or (unknown gene and fig|6666666.1000596.peg.2768 and fig|6666666.1000596.peg.4328 and fig|6666666.1000596.peg.4328 and fig|6666666.1000596.peg.4328) or ((fig|6666666.1000596.peg.2242 or fig|6666666.1000596.peg.3232) and (fig|6666666.1000596.peg.3232 or fig|6666666.1000596.peg.2242)) | -
trehalose transport via PEP:Pyr PTS | TRHL [extracellular space] + Phosphoenolpyruvate [c0bsp] <=> Pyruvate [c0bsp] + Trehalose [c0bsp] | several | - | fig|6666666.1000596.peg.2681 and fig|6666666.1000596.peg.2681 and fig|6666666.1000596.peg.2768 and unknown gene | -
Cadmium translocating P type ATPase | Cd2+ [c0bsp] + H2O [c0bsp] + ATP [c0bsp] => Cd2+ [extracellular space] + ADP [c0bsp] + Phosphate [c0bsp] + H+ [c0bsp] | several | 3.6.3.3, 3.6.3.46, 3.A.3.-.- | fig|6666666.1000596.peg.1888 or fig|6666666.1000596.peg.3219 or fig|6666666.1000596.peg.1968 | -
Cob(1)alamin transport via ABC system | Cbl [extracellular space] + H2O [c0bsp] + ATP [c0bsp] => Cbl [c0bsp] + ADP [c0bsp] + Phosphate [c0bsp] + H+ [c0bsp] | several | 3.6.3.33 | fig|6666666.1000596.peg.1476 and unknown genes | -
H2Ot5 | H2O [c0bsp] => H2O [extracellular space] | several | - | unknown gene | -
Na plus glutamate symport | L-Glutamate [extracellular space] + Na+ [extracellular space] <=> Na+ [c0bsp] + L-Glutamate [c0bsp] | several | - | fig|6666666.1000596.peg.1445 or fig|6666666.1000596.peg.1274 | -
GLUt2 | L-Glutamate [extracellular space] + H+ [extracellular space] <=> L-Glutamate [c0bsp] + H+ [c0bsp] | several | - | fig|6666666.1000596.peg.3749 | -
oligopeptide transporting ATPase | Cys-Gly [extracellular space] + H2O [c0bsp] + ATP [c0bsp] => Cys-Gly [c0bsp] + ADP [c0bsp] + Phosphate [c0bsp] + H+ [c0bsp] | several | 3.6.3.23, 3.A.1.5.- | fig|6666666.1000596.peg.1329 or fig|6666666.1000596.peg.405 | -
transport of (r)-3-hydroxybutanoate [extraorganism-cytosol](passive) | (R)-3-Hydroxybutanoate [extracellular space] <=> (R)-3-Hydroxybutanoate [c0bsp] | several | - | fig|6666666.1000596.peg.3347 | -
arginine/ornithine antiporter | L-Arginine [extracellular space] + Ornithine [c0bsp] <=> Ornithine [extracellular space] + L-Arginine [c0bsp] | several | - | fig|6666666.1000596.peg.1066 or fig|6666666.1000596.peg.3039 | -
ARGt2 | L-Arginine [extracellular space] + H+ [extracellular space] <=> L-Arginine [c0bsp] + H+ [c0bsp] | several | - | fig|6666666.1000596.peg.4598 | -
arginine/ornithine antiporter | L-Arginine [extracellular space] + Ornithine [c0ml] <=> L-Arginine [c0ml] + Ornithine [extracellular space] | several | - | fig|6666666.1000594.peg.1628 | -
oligopeptide transporting ATPase | Gly-Met [extracellular space] + H2O [c0bsp] + ATP [c0bsp] => Gly-Met [c0bsp] + ADP [c0bsp] + Phosphate [c0bsp] + H+ [c0bsp] | several | 3.6.3.23, 3.A.1.5.- | fig|6666666.1000596.peg.1329 or fig|6666666.1000596.peg.405 | -
nonpolar amino acid transporting ATPase | L-Methionine [extracellular space] + H2O [c0bsp] + ATP [c0bsp] => ADP [c0bsp] + Phosphate [c0bsp] + L-Methionine [c0bsp] + H+ [c0bsp] | several | 3.6.3.22 | unknown gene and fig|6666666.1000596.peg.4389 and (fig|6666666.1000596.peg.4390 or fig|6666666.1000596.peg.2169) | -
cytochrome oxidase bo3 (ubiquinol-8: 2.5 protons) | 0.5 O2 [c0bsp] + 2.5 H+ [c0bsp] + Ubiquinol-8 [c0bsp] => H2O [c0bsp] + 2.5 H+ [extracellular space] + Ubiquinone-8 [c0bsp] | several | - | ((fig|6666666.1000596.peg.1887 or fig|6666666.1000596.peg.1996 or fig|6666666.1000596.peg.4373) and (fig|6666666.1000596.peg.1886 or fig|6666666.1000596.peg.1997 or fig|6666666.1000596.peg.4374)) or (unknown gene and fig|6666666.1000596.peg.2435 and unknown genes | -
zinc transport via ABC system | Zn2+ [extracellular space] + H2O [c0bsp] + ATP [c0bsp] => Zn2+ [c0bsp] + ADP [c0bsp] + Phosphate [c0bsp] + H+ [c0bsp] | several | 3.A.1.15.-, 7.2.2.s | unknown genes and fig|6666666.1000596.peg.4055 | -
FE3t4 | fe3 [extracellular space] => fe3 [c0bsp] | several | - | fig|6666666.1000596.peg.2428 and fig|6666666.1000596.peg.2429 | -
oligopeptide transporting ATPase | ala-L-asp-L [extracellular space] + H2O [c0bsp] + ATP [c0bsp] => ala-L-asp-L [c0bsp] + ADP [c0bsp] + Phosphate [c0bsp] + H+ [c0bsp] | several | 3.6.3.23, 3.A.1.5.- | fig|6666666.1000596.peg.1329 or fig|6666666.1000596.peg.405 | -
Gly-Phe ABC transporters | Gly-Phe [extracellular space] + H2O [c0bsp] + ATP [c0bsp] => ADP [c0bsp] + Phosphate [c0bsp] + H+ [c0bsp] + Gly-Phe [c0bsp] | several | 3.A.1.5.- | fig|6666666.1000596.peg.1329 or fig|6666666.1000596.peg.405 | -
spermidine transport via ABC system | Spermidine [extracellular space] + H2O [c0bsp] + ATP [c0bsp] => ADP [c0bsp] + Phosphate [c0bsp] + H+ [c0bsp] + Spermidine [c0bsp] | several | 3.6.3.31 | unknown genes and fig|6666666.1000596.peg.1783 and unknown gene | -
ferrichrome transport via ABC system | Ferrichrome [extracellular space] + H2O [c0bsp] + ATP [c0bsp] => Ferrichrome [c0bsp] + ADP [c0bsp] + Phosphate [c0bsp] + H+ [c0bsp] | several | - | unknown genes and fig|6666666.1000596.peg.3382 and unknown gene | -
D methionine transport via ABC system | D-Methionine [extracellular space] + H2O [c0bsp] + ATP [c0bsp] => D-Methionine [c0bsp] + ADP [c0bsp] + Phosphate [c0bsp] + H+ [c0bsp] | several | 7.4.2.j | (fig|6666666.1000596.peg.4390 or fig|6666666.1000596.peg.2169) and fig|6666666.1000596.peg.4389 and unknown gene | -
Aspartate-H+ symport | L-Aspartate [extracellular space] + H+ [extracellular space] <=> L-Aspartate [c0bsp] + H+ [c0bsp] | several | - | fig|6666666.1000596.peg.3749 | -
L-alanine transport in via proton symport | L-Alanine [extracellular space] + H+ [extracellular space] <=> L-Alanine [c0bsp] + H+ [c0bsp] | several | - | fig|6666666.1000596.peg.3758 | -
Gly-Cys ABC transporters | Gly-Cys [extracellular space] + H2O [c0bsp] + ATP [c0bsp] => ADP [c0bsp] + Phosphate [c0bsp] + H+ [c0bsp] + Gly-Cys [c0bsp] | several | 3.A.1.5.- | fig|6666666.1000596.peg.1329 or fig|6666666.1000596.peg.405 | -
putrescine transport via ABC system | Putrescine [extracellular space] + H2O [c0bsp] + ATP [c0bsp] => ADP [c0bsp] + Phosphate [c0bsp] + H+ [c0bsp] + Putrescine [c0bsp] | several | 3.6.3.31 | unknown genes and fig|6666666.1000596.peg.1783 and unknown genes | -
Xanthine ion-coupled transport | XAN [extracellular space] + H+ [extracellular space] <=> H+ [c0bsp] + XAN [c0bsp] | several | 2.A.40.-.- | fig|6666666.1000596.peg.2917 or fig|6666666.1000596.peg.2326 | -
NADH dehydrogenase (ubiquinone-8 & 3.5 protons) | NADH [c0bsp] + 4.5 H+ [c0bsp] + Ubiquinone-8 [c0bsp] <=> NAD [c0bsp] + 3.5 H+ [extracellular space] + Ubiquinol-8 [c0bsp] | several | 1.6.5.3 | unknown genes and fig|6666666.1000596.peg.3630 and fig|6666666.1000596.peg.3623 and fig|6666666.1000596.peg.3633 and fig|6666666.1000596.peg.3626 and fig|6666666.1000596.peg.3629 and fig|6666666.1000596.peg.3632 and fig|6666666.1000596.peg.3631 and unknown gene and fig|6666666.1000596.peg.3625 and fig|6666666.1000596.peg.3627 and fig|6666666.1000596.peg.3628 and fig|6666666.1000596.peg.3624 | -
oligopeptide transporting ATPase | Gly-Gln [extracellular space] + H2O [c0bsp] + ATP [c0bsp] => ADP [c0bsp] + Phosphate [c0bsp] + H+ [c0bsp] + Gly-Gln [c0bsp] | several | 3.6.3.23, 3.A.1.5.- | fig|6666666.1000596.peg.1329 or fig|6666666.1000596.peg.405 | -
riboflavin transport in via proton symport | Riboflavin [extracellular space] + H+ [extracellular space] <=> H+ [c0bsp] + Riboflavin [c0bsp] | several | - | fig|6666666.1000596.peg.2936 | -
ATP phosphohydrolase vitamin B12 importing | Vitamin [extracellular space] + H2O [c0bsp] + ATP [c0bsp] => Vitamin [c0bsp] + ADP [c0bsp] + Phosphate [c0bsp] + H+ [c0bsp] | several | 3.6.3.33 | fig|6666666.1000596.peg.1476 and unknown genes | -
D alanine transport via proton symport | D-Alanine [extracellular space] + H+ [extracellular space] <=> H+ [c0bsp] + D-Alanine [c0bsp] | several | 2.A.3.1.- | fig|6666666.1000596.peg.3758 | -
K plus importing ATPase | K+ [extracellular space] + H2O [c0bsp] + ATP [c0bsp] => K+ [c0bsp] + ADP [c0bsp] + Phosphate [c0bsp] + H+ [c0bsp] | several | 3.6.3.10, 3.6.3.12, 7.2.2.d | fig|6666666.1000596.peg.4344 or fig|6666666.1000596.peg.4343 or fig|6666666.1000596.peg.4345 | -
L-lysine reversible transport via proton symport | L-Lysine [extracellular space] + H+ [extracellular space] <=> L-Lysine [c0bsp] + H+ [c0bsp] | several | - | fig|6666666.1000596.peg.413 | -
Inorganic phosphate transporter | Phosphate [c0bsp] + H+ [c0bsp] => Phosphate [extracellular space] + H+ [extracellular space] | several | 2.A.20.-.- | fig|6666666.1000596.peg.492 or fig|6666666.1000596.peg.1255 | -
Gly-Try ABC transporters | Gly-Tyr [extracellular space] + H2O [c0bsp] + ATP [c0bsp] => ADP [c0bsp] + Phosphate [c0bsp] + H+ [c0bsp] + Gly-Tyr [c0bsp] | several | 3.A.1.5.- | fig|6666666.1000596.peg.1329 or fig|6666666.1000596.peg.405 | -
sulfate transporting ATPase | Sulfate [extracellular space] + H2O [c0bsp] + ATP [c0bsp] => Sulfate [c0bsp] + ADP [c0bsp] + Phosphate [c0bsp] + H+ [c0bsp] | several | 3.6.3.25 | fig|6666666.1000596.peg.4316 and fig|6666666.1000596.peg.4315 and fig|6666666.1000596.peg.4318 and fig|6666666.1000596.peg.4317 | -
sulfate transport in via proton symport | Sulfate [extracellular space] + H+ [extracellular space] <=> Sulfate [c0bsp] + H+ [c0bsp] | several | 2.A.53.-.- | fig|6666666.1000596.peg.1570 or fig|6666666.1000596.peg.1568 or fig|6666666.1000596.peg.1569 | -
ATP phosphohydrolase ferric ion transporting | H2O [c0bsp] + ATP [c0bsp] + fe3 [extracellular space] => ADP [c0bsp] + Phosphate [c0bsp] + H+ [c0bsp] + fe3 [c0bsp] | several | 3.6.3.30, 7.2.2.e | unknown gene | -
Nitrate reductase (Menaquinol-8) | Nitrate [c0bsp] + 2 H+ [c0bsp] + Menaquinol [c0bsp] <=> H2O [c0bsp] + 2 H+ [extracellular space] + Nitrite [c0bsp] + Menaquinone [c0bsp] | several | - | fig|6666666.1000596.peg.2604 | -
manganese transport in via proton symport | Mn2+ [extracellular space] + H+ [extracellular space] => Mn2+ [c0bsp] + H+ [c0bsp] | several | 2.A.55.-.- | fig|6666666.1000596.peg.4336 | -
cobalt transport in/out via permease (no H+) | Co2+ [c0bsp] <=> Co2+ [extracellular space] | several | - | fig|6666666.1000596.peg.3137 or fig|6666666.1000596.peg.2314 | -
cobalt transport in/out via permease (no H+) | Co2+ [c0ml] <=> Co2+ [extracellular space] | several | - | fig|6666666.1000594.peg.670 | -
L-methionine S-oxide transport via ABC system | L-Methionine [extracellular space] + H2O [c0bsp] + ATP [c0bsp] => L-Methionine [c0bsp] + ADP [c0bsp] + Phosphate [c0bsp] + H+ [c0bsp] | several | - | fig|6666666.1000596.peg.4389 and (fig|6666666.1000596.peg.2169 or fig|6666666.1000596.peg.4390) and unknown gene | -
Mercury (Hg+2) ABC transporter | Hg2+ [c0bsp] + H2O [c0bsp] + ATP [c0bsp] => Hg2+ [extracellular space] + ADP [c0bsp] + Phosphate [c0bsp] + H+ [c0bsp] | several | - | fig|6666666.1000596.peg.1968 or fig|6666666.1000596.peg.3219 or fig|6666666.1000596.peg.1888 | -
oligopeptide transporting ATPase | Ala-Leu [extracellular space] + H2O [c0bsp] + ATP [c0bsp] => ADP [c0bsp] + Phosphate [c0bsp] + H+ [c0bsp] + Ala-Leu [c0bsp] | several | 3.6.3.23, 3.A.1.5.- | fig|6666666.1000596.peg.1329 or fig|6666666.1000596.peg.405 | -
ethanolamine transport in/out via proton symport | Aminoethanol [extracellular space] + H+ [extracellular space] <=> H+ [c0bsp] + Aminoethanol [c0bsp] | several | 2.A.3.5.- | fig|6666666.1000596.peg.1173 | -
oligopeptide transporting ATPase | gly-asp-L [extracellular space] + H2O [c0bsp] + ATP [c0bsp] => ADP [c0bsp] + Phosphate [c0bsp] + H+ [c0bsp] + gly-asp-L [c0bsp] | several | 3.6.3.23 | fig|6666666.1000596.peg.1329 or fig|6666666.1000596.peg.405 | -
Fe(III)dicitrate-ABC transport | Fe(III)dicitrate [extracellular space] + H2O [c0bsp] + ATP [c0bsp] => Fe(III)dicitrate [c0bsp] + ADP [c0bsp] + Phosphate [c0bsp] + H+ [c0bsp] | several | 3.6.3.34, 7.2.2.r | fig|6666666.1000596.peg.3381 and unknown gene | -
phosphate transport inout via three Na plus symporter | Phosphate [extracellular space] + 3 Na+ [extracellular space] <=> Phosphate [c0bsp] + 3 Na+ [c0bsp] | several | 2.A.58.-.- | fig|6666666.1000596.peg.2152 | -
cytochrome oxidase bd (menaquinol-8: 2 protons) | 0.5 O2 [c0bsp] + 2 H+ [c0bsp] + Menaquinol [c0bsp] => H2O [c0bsp] + 2 H+ [extracellular space] + Menaquinone [c0bsp] | several | - | fig|6666666.1000596.peg.1887 or fig|6666666.1000596.peg.4373 or fig|6666666.1000596.peg.1996 or fig|6666666.1000596.peg.4374 or fig|6666666.1000596.peg.1997 or fig|6666666.1000596.peg.1886 or fig|6666666.1000596.peg.2435 | -
Hypoxanthine ion-coupled transport | HYXN [extracellular space] + H+ [extracellular space] <=> H+ [c0bsp] + HYXN [c0bsp] | several | - | fig|6666666.1000596.peg.4442 | -
Dipeptide transport via ABC system (gly-pro-L) | gly-pro-L [extracellular space] + H2O [c0bsp] + ATP [c0bsp] => ADP [c0bsp] + Phosphate [c0bsp] + H+ [c0bsp] + gly-pro-L [c0bsp] | several | 3.A.1.5.- | fig|6666666.1000596.peg.1329 or fig|6666666.1000596.peg.405 | -
thiosulfate transport via ABC system | H2S2O3 [extracellular space] + H2O [c0bsp] + ATP [c0bsp] => ADP [c0bsp] + Phosphate [c0bsp] + H+ [c0bsp] + H2S2O3 [c0bsp] | several | 3.6.3.25, 7.3.2.d | fig|6666666.1000596.peg.4315 or fig|6666666.1000596.peg.4318 | -
Gly-Leu ABC transporters | Gly-Leu [extracellular space] + H2O [c0bsp] + ATP [c0bsp] => ADP [c0bsp] + Phosphate [c0bsp] + H+ [c0bsp] + Gly-Leu [c0bsp] | several | 3.A.1.5.- | fig|6666666.1000596.peg.1329 or fig|6666666.1000596.peg.405 | -
Biotin ABC transporter | BIOT [extracellular space] + H2O [c0bsp] + ATP [c0bsp] => ADP [c0bsp] + Phosphate [c0bsp] + H+ [c0bsp] + BIOT [c0bsp] | several | - | fig|6666666.1000596.peg.2617 | -
ABC type manganese permease complex | H2O [c0bsp] + ATP [c0bsp] + Mn2+ [extracellular space] => ADP [c0bsp] + Phosphate [c0bsp] + Mn2+ [c0bsp] + H+ [c0bsp] | several | 3.6.3.35, 3.A.1.15.-, 7.2.2.c | fig|6666666.1000596.peg.2182 and fig|6666666.1000596.peg.2180 and fig|6666666.1000596.peg.2181 and fig|6666666.1000596.peg.2179 | -
O2 transport via diffusion | O2 [extracellular space] <=> O2 [c0bsp] | several | - | unknown gene | -
Vitamin ABC transport | Vitamin B12 [extracellular space] + H2O [c0bsp] + ATP [c0bsp] => Vitamin B12 [c0bsp] + ADP [c0bsp] + Phosphate [c0bsp] + H+ [c0bsp] | several | - | unknown genes and fig|6666666.1000596.peg.1476 | -
Dipeptide transport via ABC system (gly-glu) | gly-glu-L [extracellular space] + H2O [c0bsp] + ATP [c0bsp] => ADP [c0bsp] + Phosphate [c0bsp] + H+ [c0bsp] + gly-glu-L [c0bsp] | several | - | fig|6666666.1000596.peg.1329 or fig|6666666.1000596.peg.405 | -
oligopeptide transporting ATPase | Ala-Gln [extracellular space] + H2O [c0bsp] + ATP [c0bsp] => ADP [c0bsp] + Phosphate [c0bsp] + H+ [c0bsp] + Ala-Gln [c0bsp] | several | 3.6.3.23, 3.A.1.5.- | fig|6666666.1000596.peg.1329 or fig|6666666.1000596.peg.405 | -
Uracil permease | Uracil [extracellular space] + H+ [extracellular space] <=> H+ [c0bsp] + Uracil [c0bsp] | several | 2.A.40.-.- | fig|6666666.1000596.peg.422 | -
ATP phosphohydrolase polar amino acid importing | L-Glutamine [extracellular space] + H2O [c0bsp] + ATP [c0bsp] => ADP [c0bsp] + Phosphate [c0bsp] + L-Glutamine [c0bsp] + H+ [c0bsp] | several | 3.6.3.21, 7.4.2.1 | unknown gene and fig|6666666.1000596.peg.455 and unknown gene | -
Dipeptide transport via ABC system (met-ala) | met-L-ala-L [extracellular space] + H2O [c0bsp] + ATP [c0bsp] => ADP [c0bsp] + Phosphate [c0bsp] + H+ [c0bsp] + met-L-ala-L [c0bsp] | several | 3.A.1.5.- | fig|6666666.1000596.peg.1329 or fig|6666666.1000596.peg.405 | -
Dipeptide transport via ABC system (gly-asn) | gly-asn-L [extracellular space] + H2O [c0bsp] + ATP [c0bsp] => gly-asn-L [c0bsp] + ADP [c0bsp] + Phosphate [c0bsp] + H+ [c0bsp] | several | 3.A.1.5.- | fig|6666666.1000596.peg.1329 or fig|6666666.1000596.peg.405 | -
Potassium uptake | K+ [extracellular space] <=> K+ [c0bsp] | several | 1.A.1.-.- | fig|6666666.1000596.peg.3930 | -
oligopeptide transporting ATPase | Ala-His [extracellular space] + H2O [c0bsp] + ATP [c0bsp] => ADP [c0bsp] + Phosphate [c0bsp] + H+ [c0bsp] + Ala-His [c0bsp] | several | 3.6.3.23, 3.A.1.5.- | fig|6666666.1000596.peg.1329 or fig|6666666.1000596.peg.405 | -
cellobiose transport via PEP:Pyr PTS | CELB [extracellular space] + Phosphoenolpyruvate [c0bsp] => Pyruvate [c0bsp] + cellobiose [c0bsp] | several | - | ((fig|6666666.1000596.peg.669 or fig|6666666.1000596.peg.4870) and fig|6666666.1000596.peg.667) or fig|6666666.1000596.peg.666 | - Closed in the default model.
CO2 transporter via diffusion | CO2 [extracellular space] <=> CO2 [c0bsp] | several | - | unknown gene | -
calcium transport in/out via proton antiporter | Ca2+ [extracellular space] + H+ [c0bsp] => Ca2+ [c0bsp] + H+ [extracellular space] | several | 2.A.19.-.- | unknown gene | -
Ammonia transport via diffusion | NH3 [extracellular space] <=> NH3 [c0bsp] | several | - | unknown gene | -
chlorideion transport out via diffusion | Cl- [extracellular space] => Cl- [c0bsp] | several | - | unknown gene | -
Urea transport via facilitate diffusion | Urea [extracellular space] <=> Urea [c0ml] | several | - | fig|6666666.1000594.peg.522 | -
hydrogenase (ubiquinone-8: 2 protons) | H2 [c0ml] + Ubiquinone-8 [c0ml] + 2 H+ [c0ml] => Ubiquinol-8 [c0ml] + 2 H+ [extracellular space] | several | 1.18.99.1 | unknown genes and fig|6666666.1000594.peg.1958 and unknown genes | -
L-methionine R-oxide transport via ABC system | H2O [c0ml] + ATP [c0ml] + L-methionine [extracellular space] => L-methionine [c0ml] + ADP [c0ml] + Phosphate [c0ml] + H+ [c0ml] | several | - | unknown gene and fig|6666666.1000594.peg.2243 and fig|6666666.1000594.peg.2244 | -
Lead (Pb+2) ABC transporter | Pb [c0ml] + H2O [c0ml] + ATP [c0ml] => ADP [c0ml] + Phosphate [c0ml] + H+ [c0ml] + Pb [extracellular space] | several | - | fig|6666666.1000594.peg.1052 or fig|6666666.1000594.peg.2338 or fig|6666666.1000594.peg.1432 | -
arsenobetaine transport in via proton symport | ARSENOBETAINE [extracellular space] + H+ [extracellular space] <=> ARSENOBETAINE [c0ml] + H+ [c0ml] | several | - | fig|6666666.1000594.peg.1622 | -
phosphate ABC transporter permease protein | PPi [c0ml] + H+ [c0ml] => PPi [extracellular space] + H+ [extracellular space] | several | - | fig|6666666.1000594.peg.703 | -
Cadmium translocating P type ATPase | Cd2+ [c0ml] + H2O [c0ml] + ATP [c0ml] => ADP [c0ml] + Phosphate [c0ml] + H+ [c0ml] + Cd2+ [extracellular space] | several | 3.6.3.3, 3.6.3.46, 3.A.3.-.- | fig|6666666.1000594.peg.1432 or fig|6666666.1000594.peg.1052 or fig|6666666.1000594.peg.2338 | -
H2Ot5 | H2O [c0ml] => H2O [extracellular space] | several | - | unknown gene | -
Na plus glutamate symport | L-Glutamate [extracellular space] + Na+ [extracellular space] <=> Na+ [c0ml] + L-Glutamate [c0ml] | several | - | fig|6666666.1000594.peg.1780 or fig|6666666.1000594.peg.1623 | -
transport of (r)-3-hydroxybutanoate [extraorganism-cytosol](passive) | (R)-3-Hydroxybutanoate [extracellular space] <=> (R)-3-Hydroxybutanoate [c0ml] | several | - | fig|6666666.1000594.peg.730 | -
Ammonia transport via diffusion | NH3 [extracellular space] <=> NH3 [c0ml] | several | - | fig|6666666.1000594.peg.2381 | -
nickel transport via ABC system | Ni2+ [extracellular space] + H2O [c0ml] + ATP [c0ml] => Ni2+ [c0ml] + ADP [c0ml] + Phosphate [c0ml] + H+ [c0ml] | several | 3.6.3.24, 7.2.2.i | fig|6666666.1000594.peg.523 | -
hexanesulfonate transport via ABC system | hexanesulfonate [extracellular space] + H2O [c0ml] + ATP [c0ml] => hexanesulfonate [c0ml] + ADP [c0ml] + Phosphate [c0ml] + H+ [c0ml] | several | - | fig|6666666.1000594.peg.619 and unknown genes | -
nonpolar amino acid transporting ATPase | H2O [c0ml] + ATP [c0ml] + L-Methionine [extracellular space] => ADP [c0ml] + Phosphate [c0ml] + L-Methionine [c0ml] + H+ [c0ml] | several | 3.6.3.22 | fig|6666666.1000594.peg.2243 and unknown gene and fig|6666666.1000594.peg.2244 | -
cytochrome oxidase bo3 (ubiquinol-8: 2.5 protons) | 0.5 O2 [c0ml] + 2.5 H+ [c0ml] + Ubiquinol-8 [c0ml] => H2O [c0ml] + 2.5 H+ [extracellular space] + Ubiquinone-8 [c0ml] | several | - | (fig|6666666.1000594.peg.1958 and fig|6666666.1000594.peg.1959) or unknown genes and fig|6666666.1000594.peg.390) or unknown genes and fig|6666666.1000594.peg.2071 and unknown gene) | -
zinc transport via ABC system | H2O [c0ml] + ATP [c0ml] + Zn2+ [extracellular space] => Zn2+ [c0ml] + ADP [c0ml] + Phosphate [c0ml] + H+ [c0ml] | several | 3.A.1.15.-, 7.2.2.s | fig|6666666.1000594.peg.93 and unknown genes | -
ethanesulfonate transport via ABC system | ethanesulfonate [extracellular space] + H2O [c0ml] + ATP [c0ml] => ethanesulfonate [c0ml] + ADP [c0ml] + Phosphate [c0ml] + H+ [c0ml] | several | - | fig|6666666.1000594.peg.619 and unknown genes | -
ATP phosphohydrolase taurine importing | Taurine [extracellular space] + H2O [c0ml] + ATP [c0ml] => Taurine [c0ml] + ADP [c0ml] + Phosphate [c0ml] + H+ [c0ml] | several | 3.6.3.36, 3.A.1.17.- | fig|6666666.1000594.peg.619 and unknown genes | -
D methionine transport via ABC system | H2O [c0ml] + ATP [c0ml] + D-Methionine [extracellular space] => D-Methionine [c0ml] + ADP [c0ml] + Phosphate [c0ml] + H+ [c0ml] | several | 7.4.2.j | unknown gene and fig|6666666.1000594.peg.2243 and fig|6666666.1000594.peg.2244 | -
L-alanine transport in via proton symport | L-Alanine [extracellular space] + H+ [extracellular space] <=> L-Alanine [c0ml] + H+ [c0ml] | several | - | fig|6666666.1000594.peg.906 | -
D alanine transport via proton symport | H+ [extracellular space] + D-Alanine [extracellular space] <=> D-Alanine [c0ml] + H+ [c0ml] | several | 2.A.3.1.- | fig|6666666.1000594.peg.906 | -
acetoacetate transport via proton symport | Acetoacetate [extracellular space] + H+ [extracellular space] <=> Acetoacetate [c0ml] + H+ [c0ml] | several | - | fig|6666666.1000594.peg.657 or fig|6666666.1000594.peg.656 | -
Butyrate transport via proton symport reversible | Butyrate [extracellular space] + H+ [extracellular space] <=> Butyrate [c0ml] + H+ [c0ml] | several | - | fig|6666666.1000594.peg.656 or fig|6666666.1000594.peg.657 | -
L-lactate reversible transport via proton symport | L-Lactate [extracellular space] + H+ [extracellular space] <=> H+ [c0ml] + L-Lactate [c0ml] | several | - | fig|6666666.1000594.peg.1290 | -
Isethionate transport via ABC system | Isethionate [extracellular space] + H2O [c0ml] + ATP [c0ml] => Isethionate [c0ml] + ADP [c0ml] + Phosphate [c0ml] + H+ [c0ml] | several | - | unknown gene and fig|6666666.1000594.peg.619 and unknown gene | -
butanesulfonate transport via ABC system | butanesulfonate [extracellular space] + H2O [c0ml] + ATP [c0ml] => butanesulfonate [c0ml] + ADP [c0ml] + Phosphate [c0ml] + H+ [c0ml] | several | - | unknown genes and fig|6666666.1000594.peg.619 | -
L-lysine reversible transport via proton symport | L-Lysine [extracellular space] + H+ [extracellular space] <=> L-Lysine [c0ml] + H+ [c0ml] | several | - | fig|6666666.1000594.peg.771 | -
Inorganic phosphate transporter | Phosphate [extracellular space] + H+ [extracellular space] <=> Phosphate [c0ml] + H+ [c0ml] | several | 2.A.20.-.- | fig|6666666.1000594.peg.703 | -
ATP phosphohydrolase ferric ion transporting | H2O [c0ml] + ATP [c0ml] + fe3 [extracellular space] => fe3 [c0ml] + ADP [c0ml] + Phosphate [c0ml] + H+ [c0ml] | several | 3.6.3.30, 7.2.2.e | unknown gene | -
Glycine betaine transport via proton symport reversible | BET [extracellular space] + H+ [extracellular space] <=> BET [c0ml] + H+ [c0ml] | several | 2.A.1.6.- | fig|6666666.1000594.peg.1622 | -
L-methionine S-oxide transport via ABC system | H2O [c0ml] + ATP [c0ml] + L-Methionine [extracellular space] => L-Methionine [c0ml] + ADP [c0ml] + Phosphate [c0ml] + H+ [c0ml] | several | - | unknown gene and fig|6666666.1000594.peg.2243 and fig|6666666.1000594.peg.2244 | -
Mercury (Hg+2) ABC transporter | Hg2+ [c0ml] + H2O [c0ml] + ATP [c0ml] => ADP [c0ml] + Phosphate [c0ml] + H+ [c0ml] + Hg2+ [extracellular space] | several | - | fig|6666666.1000594.peg.2338 or fig|6666666.1000594.peg.1052 or fig|6666666.1000594.peg.1432 | -
cysteate transport via ABC system | L-Cysteate [extracellular space] + H2O [c0ml] + ATP [c0ml] => L-Cysteate [c0ml] + ADP [c0ml] + Phosphate [c0ml] + H+ [c0ml] | several | - | unknown gene and fig|6666666.1000594.peg.619 and unknown gene | -
MOPS transport via ABC system | MOPS [extracellular space] + H2O [c0ml] + ATP [c0ml] => MOPS [c0ml] + ADP [c0ml] + Phosphate [c0ml] + H+ [c0ml] | several | - | unknown genes and fig|6666666.1000594.peg.619 | -
cytochrome oxidase bd (menaquinol-8: 2 protons) | 0.5 O2 [c0ml] + 2 H+ [c0ml] + Menaquinol [c0ml] => H2O [c0ml] + 2 H+ [extracellular space] + Menaquinone [c0ml] | several | - | fig|6666666.1000594.peg.1958 or fig|6666666.1000594.peg.2071 or fig|6666666.1000594.peg.1959 or fig|6666666.1000594.peg.390 | -
Hypoxanthine ion-coupled transport | H+ [extracellular space] + HYXN [extracellular space] <=> H+ [c0ml] + HYXN [c0ml] | several | - | fig|6666666.1000594.peg.1487 | -
sulfoacetate transport via ABC system | Sulfoacetate [extracellular space] + H2O [c0ml] + ATP [c0ml] => Sulfoacetate [c0ml] + ADP [c0ml] + Phosphate [c0ml] + H+ [c0ml] | several | - | unknown genes and fig|6666666.1000594.peg.619 | -
sulfate transport in via proton symport | Sulfate [extracellular space] + H+ [extracellular space] <=> Sulfate [c0ml] + H+ [c0ml] | several | 2.A.53.-.- | fig|6666666.1000594.peg.1033 | -
cytochrome-c oxidase (H+/e- = 2) | 0.5 O2 [c0ml] + 6 H+ [c0ml] + 2 Cytochrome [c0ml] <=> H2O [c0ml] + 4 H+ [extracellular space] + 2 Cytochrome [c0ml] | several | 1.9.3.1 | fig|6666666.1000594.peg.2062 and unknown gene and fig|6666666.1000594.peg.2063 and fig|6666666.1000594.peg.2073 | -
Biotin ABC transporter | H2O [c0ml] + ATP [c0ml] + BIOT [extracellular space] => ADP [c0ml] + Phosphate [c0ml] + H+ [c0ml] + BIOT [c0ml] | several | - | fig|6666666.1000594.peg.1177 or fig|6666666.1000594.peg.1219 or fig|6666666.1000594.peg.1199 or fig|6666666.1000594.peg.1139 or fig|6666666.1000594.peg.1220 or fig|6666666.1000594.peg.1159 or fig|6666666.1000594.peg.1221 or fig|6666666.1000594.peg.1198 or fig|6666666.1000594.peg.1178 | -
O2 transport via diffusion | O2 [extracellular space] <=> O2 [c0ml] | several | - | unknown gene | -
choline transport via proton symport | Choline [extracellular space] + H+ [extracellular space] <=> H+ [c0ml] + Choline [c0ml] | several | - | fig|6666666.1000594.peg.2169 or fig|6666666.1000594.peg.681 | -
methanesulfonate transport via ABC system | methanesulfonate [extracellular space] + H2O [c0ml] + ATP [c0ml] => methanesulfonate [c0ml] + ADP [c0ml] + Phosphate [c0ml] + H+ [c0ml] | several | - | fig|6666666.1000594.peg.619 and unknown genes | -
thiamine transport via ABC system | Thiamin [extracellular space] + H2O [c0ml] + ATP [c0ml] => ADP [c0ml] + Phosphate [c0ml] + H+ [c0ml] + Thiamin [c0ml] | several | 7.6.2.p | fig|6666666.1000594.peg.1328 and fig|6666666.1000594.peg.1329 and fig|6666666.1000594.peg.1327 | -
CO2 transporter via diffusion | CO2 [extracellular space] <=> CO2 [c0ml] | several | - | unknown gene | -
chlorideion transport out via diffusion | Cl- [extracellular space] => Cl- [c0ml] | several | - | unknown gene | -
calcium transport in/out via proton antiporter | H+ [c0ml] + Ca2+ [extracellular space] => Ca2+ [c0ml] + H+ [extracellular space] | several | 2.A.19.-.- | unknown gene | -
manganese transport in via proton symport | Mn2+ [extracellular space] + H+ [extracellular space] => Mn2+ [c0ml] + H+ [c0ml] | several | 2.A.55.-.- | unknown gene | -
potassium transport out via proton antiport | H+ [c0ml] + K+ [extracellular space] => K+ [c0ml] + H+ [extracellular space] | several | 2.A.37.-.- | unknown gene | -
Community_biomass | 0.513 Biomass [c0bsp] + 0.487 Biomass [c0ml] => Biomass [cytosol] | several | - | - | -
Copper transport via ABC system | Cu2+ [extracellular space] + H2O [c0bsp] + ATP [c0bsp] => Cu2+ [c0bsp] + ADP [c0bsp] + Phosphate [c0bsp] + H+ [c0bsp] | several | - | fig|6666666.1000596.peg.3219 or fig|6666666.1000596.peg.1888 or fig|6666666.1000596.peg.1968 | -
Copper transporting ATPase | H2O [c0bsp] + ATP [c0bsp] + Cu2+ [c0bsp] => ADP [c0bsp] + Phosphate [c0bsp] + Cu2+ [extracellular space] + H+ [c0bsp] | several | 3.6.3.-, 3.6.3.4, 3.A.3.-.- | fig|6666666.1000596.peg.3219 or fig|6666666.1000596.peg.1888 or fig|6666666.1000596.peg.1968 | -
Copper transport via ABC system | H2O [c0ml] + ATP [c0ml] + Cu2+ [extracellular space] => Cu2+ [c0ml] + ADP [c0ml] + Phosphate [c0ml] + H+ [c0ml] | several | - | fig|6666666.1000594.peg.1052 or fig|6666666.1000594.peg.2338 or fig|6666666.1000594.peg.1432 | -
Copper transporting ATPase | H2O [c0ml] + ATP [c0ml] + Cu2+ [c0ml] => ADP [c0ml] + Phosphate [c0ml] + Cu2+ [extracellular space] + H+ [c0ml] | several | 3.6.3.-, 3.6.3.4, 3.A.3.-.- | fig|6666666.1000594.peg.1052 or fig|6666666.1000594.peg.2338 or fig|6666666.1000594.peg.1432 | -
Mg2 plus importing ATPase | Mg [extracellular space] + H2O [c0bsp] + ATP [c0bsp] => Mg [c0bsp] + ADP [c0bsp] + Phosphate [c0bsp] + H+ [c0bsp] | several | 3.6.3.2, 7.2.2.m | unknown gene | -
magnesium transport in/out via permease (no H+) | Mg [c0bsp] <=> Mg [extracellular space] | several | 1.A.35.-.- | fig|6666666.1000596.peg.3137 or fig|6666666.1000596.peg.2314 | -
Mg2 plus importing ATPase | H2O [c0ml] + ATP [c0ml] + Mg [extracellular space] => Mg [c0ml] + ADP [c0ml] + Phosphate [c0ml] + H+ [c0ml] | several | 3.6.3.2, 7.2.2.m | unknown gene | -
magnesium transport in/out via permease (no H+) | Mg [c0ml] <=> Mg [extracellular space] | several | 1.A.35.-.- | fig|6666666.1000594.peg.670 | -
cytochrome-c oxidase (H+/e- = 2) | 0.5 O2 [c0bsp] + 6 H+ [c0bsp] + 2 Cytochrome [c0bsp] <=> H2O [c0bsp] + 4 H+ [extracellular space] + 2 Cytochrome [c0bsp] | several | 1.9.3.1 | fig|6666666.1000596.peg.2582 and fig|6666666.1000596.peg.2583 and fig|6666666.1000596.peg.2581 and fig|6666666.1000596.peg.2580 | -
cytochrome-c reductase (menaquinol 7: 3 protons) | mql7 [c0bsp] + H+ [c0bsp] + 2 Cytochrome [c0bsp] <=> Menaquinone [c0bsp] + 3 H+ [extracellular space] + 2 Cytochrome [c0bsp] | several | 1.10.2.2 | (fig|6666666.1000596.peg.3466 or fig|6666666.1000596.peg.1648) and fig|6666666.1000596.peg.1650 and fig|6666666.1000596.peg.1649 | -
EX_pro_L_e | L-Proline [c0ml] <=> L-Proline [extracellular space] | several | - | fig|6666666.1000594.peg.1253 | -
L-proline transport in via proton symport | H+ [extracellular space] + L-Proline [extracellular space] <=> H+ [c0ml] + L-Proline [c0ml] | several | - | fig|6666666.1000594.peg.1253 | -
glucose/mannose:H+ permease | D-Mannose [c0ml] + D-Glucose [extracellular space] + H+ [c0ml] => D-Glucose [c0ml] + H+ [extracellular space] + D-Mannose [extracellular space] | several | - | fig|6666666.1000594.peg.1705 | - Closed in the default model.
D-mannose transport in via proton symport | H+ [extracellular space] + D-Mannose [extracellular space] <=> H+ [c0ml] + D-Mannose [c0ml] | several | - | fig|6666666.1000594.peg.1705 | -

Genes: fig|6666666.1000596.peg.1551, fig|6666666.1000596.peg.1996, fig|6666666.1000596.peg.4373, fig|6666666.1000596.peg.1887, fig|6666666.1000596.peg.2169, fig|6666666.1000596.peg.4390, fig|6666666.1000596.peg.4389, fig|6666666.1000596.peg.1968, fig|6666666.1000596.peg.1888, fig|6666666.1000596.peg.3219, fig|6666666.1000596.peg.1329, fig|6666666.1000596.peg.405, fig|6666666.1000596.peg.1255, fig|6666666.1000596.peg.492, fig|6666666.1000596.peg.1493, fig|6666666.1000596.peg.3045, fig|6666666.1000596.peg.2768, fig|6666666.1000596.peg.1476, fig|6666666.1000596.peg.2770, fig|6666666.1000596.peg.1445, fig|6666666.1000596.peg.1274, fig|6666666.1000596.peg.2599, fig|6666666.1000596.peg.2597, fig|6666666.1000596.peg.3347, fig|6666666.1000596.peg.1066, fig|6666666.1000596.peg.3039, fig|6666666.1000596.peg.2242, fig|6666666.1000596.peg.3232, fig|6666666.1000596.peg.1886, fig|6666666.1000596.peg.1997, fig|6666666.1000596.peg.4374, fig|6666666.1000596.peg.2435, fig|6666666.1000596.peg.4055, fig|6666666.1000596.peg.2428, fig|6666666.1000596.peg.2429, fig|6666666.1000596.peg.1685, fig|6666666.1000596.peg.1684, fig|6666666.1000596.peg.1783, fig|6666666.1000596.peg.4598, fig|6666666.1000596.peg.3382, fig|6666666.1000596.peg.3749, fig|6666666.1000596.peg.3042, fig|6666666.1000596.peg.3043, fig|6666666.1000596.peg.3758, fig|6666666.1000596.peg.2917, fig|6666666.1000596.peg.2326, fig|6666666.1000596.peg.3630, fig|6666666.1000596.peg.3623, fig|6666666.1000596.peg.3633, fig|6666666.1000596.peg.3626, fig|6666666.1000596.peg.3629, fig|6666666.1000596.peg.3632, fig|6666666.1000596.peg.3631, fig|6666666.1000596.peg.3625, fig|6666666.1000596.peg.3627, fig|6666666.1000596.peg.3628, fig|6666666.1000596.peg.3624, fig|6666666.1000596.peg.2936, fig|6666666.1000596.peg.4344, fig|6666666.1000596.peg.4343, fig|6666666.1000596.peg.4345, fig|6666666.1000596.peg.1914, fig|6666666.1000596.peg.413, fig|6666666.1000596.peg.4316, fig|6666666.1000596.peg.4315, fig|6666666.1000596.peg.4318, fig|6666666.1000596.peg.4317, fig|6666666.1000596.peg.2604, fig|6666666.1000596.peg.4336, fig|6666666.1000596.peg.3137, fig|6666666.1000596.peg.2314, fig|6666666.1000596.peg.1173, fig|6666666.1000596.peg.4328, fig|6666666.1000596.peg.3381, fig|6666666.1000596.peg.2152, fig|6666666.1000596.peg.2681, fig|6666666.1000596.peg.4442, fig|6666666.1000596.peg.1570, fig|6666666.1000596.peg.1568, fig|6666666.1000596.peg.1569, fig|6666666.1000596.peg.2582, fig|6666666.1000596.peg.2583, fig|6666666.1000596.peg.2581, fig|6666666.1000596.peg.2580, fig|6666666.1000596.peg.2617, fig|6666666.1000596.peg.2182, fig|6666666.1000596.peg.2180, fig|6666666.1000596.peg.2181, fig|6666666.1000596.peg.2179, fig|6666666.1000596.peg.422, fig|6666666.1000596.peg.455, fig|6666666.1000596.peg.3466, fig|6666666.1000596.peg.1648, fig|6666666.1000596.peg.1650, fig|6666666.1000596.peg.1649, fig|6666666.1000596.peg.3930, fig|6666666.1000596.peg.669, fig|6666666.1000596.peg.4870, fig|6666666.1000596.peg.667, fig|6666666.1000596.peg.666, fig|6666666.1000594.peg.522, fig|6666666.1000594.peg.1958, fig|6666666.1000594.peg.2243, fig|6666666.1000594.peg.2244, fig|6666666.1000594.peg.1052, fig|6666666.1000594.peg.2338, fig|6666666.1000594.peg.1432, fig|6666666.1000594.peg.1622, fig|6666666.1000594.peg.703, fig|6666666.1000594.peg.1780, fig|6666666.1000594.peg.1623, fig|6666666.1000594.peg.730, fig|6666666.1000594.peg.2381, fig|6666666.1000594.peg.1628, fig|6666666.1000594.peg.523, fig|6666666.1000594.peg.619, fig|6666666.1000594.peg.1959, fig|6666666.1000594.peg.390, fig|6666666.1000594.peg.2071, fig|6666666.1000594.peg.93, fig|6666666.1000594.peg.906, fig|6666666.1000594.peg.657, fig|6666666.1000594.peg.656, fig|6666666.1000594.peg.1290, fig|6666666.1000594.peg.771, fig|6666666.1000594.peg.1253, fig|6666666.1000594.peg.670, fig|6666666.1000594.peg.1705, fig|6666666.1000594.peg.1487, fig|6666666.1000594.peg.1033, fig|6666666.1000594.peg.2062, fig|6666666.1000594.peg.2063, fig|6666666.1000594.peg.2073, fig|6666666.1000594.peg.1177, fig|6666666.1000594.peg.1219, fig|6666666.1000594.peg.1199, fig|6666666.1000594.peg.1139, fig|6666666.1000594.peg.1220, fig|6666666.1000594.peg.1159, fig|6666666.1000594.peg.1221, fig|6666666.1000594.peg.1198, fig|6666666.1000594.peg.1178, fig|6666666.1000594.peg.2169, fig|6666666.1000594.peg.681, fig|6666666.1000594.peg.1328, fig|6666666.1000594.peg.1329, fig|6666666.1000594.peg.1327